Cardiolipin Biosynthesis CL(20:4(5Z,8Z,11Z,14Z)/18:1(9Z)/20:4(5Z,8Z,11Z,14Z)/22:5(7Z,10Z,13Z,16Z,19Z)) (SMP0079859, PW080875)

Organism: Bos taurus
Category: Metabolic

Summary
Cardiolipin (CL) is an important component of the inner mitochondrial membrane where it constitutes about 20% of the total lipid composition. It is essential for the optimal function of numerous enzymes that are involved in mitochondrial energy metabolism. (Wikipedia) Cardiolipin biosynthesis occurs mainly in the mitochondria, but there also exists an alternative synthesis route for CDP-diacylglycerol that takes place in the endoplasmic reticulum. This second route may supplement this pathway. All membrane-localized enzymes are coloured dark green in the image. First, dihydroxyacetone phosphate (or glycerone phosphate) from glycolysis is used by the cytosolic enzyme glycerol-3-phosphate dehydrogenase [NAD(+)] to synthesize sn-glycerol 3-phosphate. Second, the mitochondrial outer membrane enzyme glycerol-3-phosphate acyltransferase esterifies an acyl-group to the sn-1 position of sn-glycerol 3-phosphate to form 1-acyl-sn-glycerol 3-phosphate (lysophosphatidic acid or LPA). Third, the enzyme 1-acyl-sn-glycerol-3-phosphate acyltransferase converts LPA into phosphatidic acid (PA or 1,2-diacyl-sn-glycerol 3-phosphate) by esterifying an acyl-group to the sn-2 position of the glycerol backbone. PA is then transferred to the inner mitochondrial membrane to continue cardiolipin synthesis. Fourth, magnesium-dependent phosphatidate cytidylyltransferase catalyzes the conversion of PA into CDP-diacylglycerol. Fifth, CDP-diacylglycerol--glycerol-3-phosphate 3-phosphatidyltransferase synthesizes phosphatidylglycerophosphate (PGP). Sixth, phosphatidylglycerophosphatase and protein-tyrosine phosphatase dephosphorylates PGP to form phosphatidylglycerol (PG). Last, cardiolipin synthase catalyzes the synthesis of cardiolipin by transferring a phosphatidyl group from a second CDP-diacylglycerol to PG. It requires a divalent metal cation cofactor.

Reactions and transport
1. NADH + Dihydroxyacetone phosphate + Hydrogen Ion => NAD + Glycerol 3-phosphate; catalysed by Glycerol-3-phosphate dehydrogenase [NAD(+)], cytoplasmic (GPD1)
2. Arachidonyl-CoA + Glycerol 3-phosphate => Coenzyme A + LPA(20:4(5Z,8Z,11Z,14Z)/0:0); catalysed by Dihydroxyacetone phosphate acyltransferase (GNPAT)
3. LPA(20:4(5Z,8Z,11Z,14Z)/0:0) + Oleoyl-CoA => Coenzyme A + PA(20:4(5Z,8Z,11Z,14Z)/18:1(9Z)); catalysed by 1-acyl-sn-glycerol-3-phosphate acyltransferase delta (AGPAT4)
4. Transport: PA(20:4(5Z,8Z,11Z,14Z)/18:1(9Z)) [Mitochondrial Outer Membrane] => PA(20:4(5Z,8Z,11Z,14Z)/18:1(9Z)) [Mitochondrial Inner Membrane]
5. PA(20:4(5Z,8Z,11Z,14Z)/18:1(9Z)) + Cytidine triphosphate => CDP-DG(20:4(5Z,8Z,11Z,14Z)/18:1(9Z)) + Pyrophosphate; catalysed by Phosphatidate cytidylyltransferase 2 (CDS2); EC 2.7.7.41
6. CDP-DG(20:4(5Z,8Z,11Z,14Z)/18:1(9Z)) + Glycerol 3-phosphate => Cytidine monophosphate + PGP(20:4(5Z,8Z,11Z,14Z)/18:1(9Z)); catalysed by CDP-diacylglycerol--glycerol-3-phosphate 3-phosphatidyltransferase, mitochondrial (PGS1); EC 2.7.8.5
7. Water + PGP(20:4(5Z,8Z,11Z,14Z)/18:1(9Z)) => Phosphate + PG(20:4(5Z,8Z,11Z,14Z)/18:1(9Z)); catalysed by Protein tyrosine phosphatase, mitochondrial 1 (PTPMT1)
8. CDP-DG(20:4(5Z,8Z,11Z,14Z)/22:5(7Z,10Z,13Z,16Z,19Z)) + PG(20:4(5Z,8Z,11Z,14Z)/18:1(9Z)) => Cytidine monophosphate + CL(20:4(5Z,8Z,11Z,14Z)/18:1(9Z)/20:4(5Z,8Z,11Z,14Z)/22:5(7Z,10Z,13Z,16Z,19Z)); catalysed by CRLS1 protein (CRLS1)

Linked pathways
Glycolysis via Dihydroxyacetone phosphate

Proteins
Glycerol-3-phosphate dehydrogenase [NAD(+)], cytoplasmic (GPD1, Q5EA88); Phosphatidate cytidylyltransferase 2 (CDS2, A0JNC1); Dihydroxyacetone phosphate acyltransferase (GNPAT, A4IF87); CDP-diacylglycerol--glycerol-3-phosphate 3-phosphatidyltransferase, mitochondrial (PGS1, Q2KJ28); CRLS1 protein (CRLS1, A5PJS7); Protein tyrosine phosphatase, mitochondrial 1 (PTPMT1, Q2NKZ7); 1-acyl-sn-glycerol-3-phosphate acyltransferase delta (AGPAT4, Q5E9R2)

Metabolites
Arachidonyl-CoA; CDP-DG(20:4(5Z,8Z,11Z,14Z)/18:1(9Z)); CDP-DG(20:4(5Z,8Z,11Z,14Z)/22:5(7Z,10Z,13Z,16Z,19Z)); CL(20:4(5Z,8Z,11Z,14Z)/18:1(9Z)/20:4(5Z,8Z,11Z,14Z)/22:5(7Z,10Z,13Z,16Z,19Z)); Coenzyme A; Cytidine monophosphate; Cytidine triphosphate; Dihydroxyacetone phosphate; Glycerol 3-phosphate; Hydrogen Ion; LPA(20:4(5Z,8Z,11Z,14Z)/0:0); NAD; NADH; Oleoyl-CoA; PA(20:4(5Z,8Z,11Z,14Z)/18:1(9Z)); PG(20:4(5Z,8Z,11Z,14Z)/18:1(9Z)); PGP(20:4(5Z,8Z,11Z,14Z)/18:1(9Z)); Phosphate; Pyrophosphate; Water